One subsystem of Lactobacillus casei UW4 (Tjmoutinho/Lactobacillus), a genome-scale metabolic model of Lacticaseibacillus casei UW4: 4 reactions and 2 genes.
The model file names no subsystems; reactions are grouped by the subsystem or pathway that their identifiers have in BiGG, VMH, KEGG or MetaCyc, so a group may be only a fragment of its pathway.

1. rxn04779, EC 3.5.4.-
   H2O + H+ + Cyromazine <=> NH3 + N-Cyclopropylammeline  (cytosol)
   Genes: 1051661_._4_._peg_._1224

2. rxn04780, EC 3.5.4.-
   H2O + H+ + N-Cyclopropylammeline <=> NH3 + N-Cyclopropylammelide  (cytosol)
   Genes: 1051661_._4_._peg_._1224

3. rxn04781, EC 3.5.4.-
   H2O + H+ + N-Cyclopropylammelide <=> Cyanuric acid + Cyclopropylamine  (cytosol)
   Genes: 1051661_._4_._peg_._1224

4. biuret amidohydrolase, EC 3.5.1.84
   H2O + Biuret <=> NH3 + Allophanate  (cytosol)
   Genes: 1051661_._4_._peg_._681

Subsystem: Atrazine degradation